One subsystem of 28118.6 (emmamglass/PATHGENN), a genome-scale metabolic model of Odoribacter splanchnicus: 6 reactions and 7 genes.
The model file names no subsystems; reactions are grouped by the subsystem or pathway that their identifiers have in BiGG, VMH, KEGG or MetaCyc, so a group may be only a fragment of its pathway.
The model names genes by KEGG entries, such as bfr:BF1290. These are probably homologs, not this organism's own genes.

1. primary_alcohol:NAD+ oxidoreductase, EC 1.1.1.1, 1.1.1.71
   1-Alcohol + NAD <=> RCHO + NADH + H+  (cytosol)
   Genes: bfr:BF1290

2. Butanoyl-CoA:oxygen 2-oxidoreductase, EC 1.3.3.6, 1.3.8.1, 1.3.99.-
   Butyryl-CoA + FAD <=> Crotonyl-CoA + FADH2  (cytosol)
   Genes: fnu:FN1424 or osp:Odosp_3179 or ctc:CTC_01387 or lbj:LBJ_1648 or osp:Odosp_2054

3. Probable Enoyl-Coa Hydratase/Isomerase, EC 4.2.1.-, 4.2.1.17, 4.2.1.55
   Crotonyl-CoA + H2O <=> (S)-3-Hydroxybutyryl-CoA  (cytosol)
   Genes: osp:Odosp_3182

4. Lauroyl-CoA:(acceptor) 2,3-oxidoreductase, EC 1.3.3.6, 1.3.99.-, 1.3.99.13
   (2E)-Dodecenoyl-CoA + FADH2 => Lauroyl-CoA + FAD  (cytosol)
   Genes: lbj:LBJ_1648

5. Octanoyl-CoA:oxygen 2-oxidoreductase, EC 1.3.3.6, 1.3.99.-, 1.3.99.13
   (2E)-Octenoyl-CoA + FADH2 => Octanoyl-CoA + FAD  (cytosol)
   Genes: lbj:LBJ_1648

6. Decanoyl-CoA:(acceptor) 2,3-oxidoreductase, EC 1.3.3.6, 1.3.99.-, 1.3.99.13
   (2E)-Decenoyl-CoA + FADH2 => Decanoyl-CoA + FAD  (cytosol)
   Genes: lbj:LBJ_1648

Subsystem: Fatty Acid Degradation